Pathway: Carotenoid biosynthesis - Bradyrhizobium sp. ORS 285
KEGG pathway bro00906
Organism: Bradyrhizobium sp. ORS 285 (Prokaryotes > Bacteria > Alphaproteobacteria > Bradyrhizobium)
The steps and any description are KEGG's general ones. This genome's genes are matched to them by orthology.
Class: Metabolism > Metabolism of terpenoids and polyketides

## Lycopene biosynthesis, geranylgeranyl-PP => lycopene (module M00097, complete in this genome)
(1) Geranylgeranyl diphosphate => Prephytoene diphosphate. 2 Geranylgeranyl diphosphate <=> Diphosphate + Prephytoene diphosphate (R02065, EC 2.5.1.32). Catalysed by 15-cis-phytoene synthase: BRAD285_3350, crtB (BRAD285_5789).
(2) Prephytoene diphosphate => 15-cis-Phytoene. Prephytoene diphosphate <=> Diphosphate + 15-cis-Phytoene (R04218, EC 2.5.1.32). Catalysed by 15-cis-phytoene synthase: BRAD285_3350, crtB.
(3) 15-cis-Phytoene => 15,9'-dicis-Phytofluene. Reaction R09653. No gene is listed for this step.
(4) 15,9'-dicis-Phytofluene => 9,15,9'-tricis-zeta-Carotene. Reaction R09654. No gene is listed for this step.
(5) 9,15,9'-tricis-zeta-Carotene => 9,9'-dicis-zeta-Carotene. Reaction R09655. No gene is listed for this step.
(6) 9,9'-dicis-zeta-Carotene => 7,9,9'-tricis-Neurosporene. Reaction R09656. No gene is listed for this step.
(7) 7,9,9'-tricis-Neurosporene => 7,9,7',9'-tetracis-Lycopene. Reaction R09658. No gene is listed for this step.
(8) 7,9,7',9'-tetracis-Lycopene => Lycopene. Reaction R07512. No gene is listed for this step.
(9) From the product of step 2: 15-cis-Phytoene => all-trans-Phytofluene. 15-cis-Phytoene + Acceptor <=> all-trans-Phytofluene + Reduced acceptor (R09692, EC 1.3.99.28, 1.3.99.29, 1.3.99.31). Catalysed by phytoene desaturase: crtI (BRAD285_5790).
(10) all-trans-Phytofluene => all-trans-zeta-Carotene. all-trans-Phytofluene + Acceptor <=> all-trans-zeta-Carotene + Reduced acceptor (R04787, EC 1.3.99.28, 1.3.99.29, 1.3.99.31). Catalysed by phytoene desaturase: crtI.
(11) all-trans-zeta-Carotene => all-trans-Neurosporene. all-trans-zeta-Carotene + Reduced acceptor + Oxygen <=> all-trans-Neurosporene + 2 H2O + Acceptor (R04798, EC 1.3.99.26, 1.3.99.28, 1.3.99.31). Catalysed by phytoene desaturase: crtI.
(12) all-trans-Neurosporene => Lycopene. all-trans-Neurosporene + Reduced acceptor + Oxygen <=> Lycopene + Acceptor + 2 H2O (R04800, EC 1.3.99.26, 1.3.99.31). Catalysed by phytoene desaturase: crtI.

## Spirilloxanthin biosynthesis, bacteria, lycopene => spirilloxanthin (module M01039, complete in this genome)
(1) Lycopene => 1-Hydroxy-1,2-dihydrolycopene. Lycopene + H2O <=> 1-Hydroxy-1,2-dihydrolycopene (R07519, EC 4.2.1.131). Catalysed by carotenoid 1,2-hydratase: crtC (BRAD285_5787).
(2) 1-Hydroxy-1,2-dihydrolycopene => 3,4-Dehydrorhodopin. 1-Hydroxy-1,2-dihydrolycopene + Acceptor <=> 3,4-Dehydrorhodopin + Reduced acceptor (R07520, EC 1.3.99.27). Catalysed by 1-hydroxycarotenoid 3,4-desaturase: crtD (BRAD285_5786).
(3) 3,4-Dehydrorhodopin => Anhydrorhodovibrin. 3,4-Dehydrorhodopin + S-Adenosyl-L-methionine <=> Anhydrorhodovibrin + S-Adenosyl-L-homocysteine (R07521, EC 2.1.1.210). Catalysed by demethylspheroidene O-methyltransferase: crtF (BRAD285_5783).
(4) Anhydrorhodovibrin => Rhodovibrin. Anhydrorhodovibrin + H2O <=> Rhodovibrin (R07522, EC 4.2.1.131). Catalysed by carotenoid 1,2-hydratase: crtC.
(5) Rhodovibrin <=> Hydroxyspirilloxanthin (R07523, EC 1.3.99.27). Catalysed by 1-hydroxycarotenoid 3,4-desaturase: crtD.
(6) Hydroxyspirilloxanthin => Spirilloxanthin. Hydroxyspirilloxanthin + S-Adenosyl-L-methionine <=> Spirilloxanthin + S-Adenosyl-L-homocysteine (R07524, EC 2.1.1.210). Catalysed by demethylspheroidene O-methyltransferase: crtF.

## Further reactions
* gamma-Carotene => 1'-Hydroxy-gamma-carotene. gamma-Carotene + H2O <=> 1'-Hydroxy-gamma-carotene (R07516, EC 4.2.1.131). Catalysed by carotenoid 1,2-hydratase: crtC.
* 1'-Hydroxy-1',2'-dihydro-beta,psi-caroten-4'-one => Thiothece-474. 1'-Hydroxy-1',2'-dihydro-beta,psi-caroten-4'-one + S-Adenosyl-L-methionine <=> Thiothece-474 + S-Adenosyl-L-homocysteine (R12753, EC 2.1.1.210). Catalysed by demethylspheroidene O-methyltransferase: crtF.
* Prephytoene diphosphate => 15-cis-Phytoene. Prephytoene diphosphate <=> all-trans-Phytoene + Diphosphate (R07270, EC 2.5.1.32). Catalysed by 15-cis-phytoene synthase: BRAD285_3350, crtB.
* all-trans-Neurosporene => Chloroxanthin. all-trans-Neurosporene + H2O <=> Chloroxanthin (R07532, EC 4.2.1.131). Catalysed by carotenoid 1,2-hydratase: crtC.
* Chloroxanthin => 3,4-Dihydrospheroidene. Chloroxanthin + S-Adenosyl-L-methionine <=> 3,4-Dihydrospheroidene + S-Adenosyl-L-homocysteine (R07533, EC 2.1.1.210). Catalysed by demethylspheroidene O-methyltransferase: crtF.
* Chloroxanthin <=> Demethylspheroidene (R07534, EC 1.3.99.27). Catalysed by 1-hydroxycarotenoid 3,4-desaturase: crtD.
* Demethylspheroidene => Spheroidene. Demethylspheroidene + S-Adenosyl-L-methionine <=> Spheroidene + S-Adenosyl-L-homocysteine (R07535, EC 2.1.1.210). Catalysed by demethylspheroidene O-methyltransferase: crtF.
* Spheroidene => Hydroxyspheroidene. Spheroidene + H2O <=> Hydroxyspheroidene (R07536, EC 4.2.1.131). Catalysed by carotenoid 1,2-hydratase: crtC.
* Spheroidenone => Hydroxyspheroidenone. Spheroidenone + H2O <=> Hydroxyspheroidenone (R07539, EC 4.2.1.131). Catalysed by carotenoid 1,2-hydratase: crtC.
* 1-Hydroxy-1,2-dihydrolycopene => 3,4-Dihydroanhydrorhodovibrin. 1-Hydroxy-1,2-dihydrolycopene + S-Adenosyl-L-methionine <=> 3,4-Dihydroanhydrorhodovibrin + S-Adenosyl-L-homocysteine (R07527, EC 2.1.1.210). Catalysed by demethylspheroidene O-methyltransferase: crtF.
* 3,4-Dihydroanhydrorhodovibrin => 3',4'-Dihydrorhodovibrin. 3,4-Dihydroanhydrorhodovibrin + H2O <=> 3',4'-Dihydrorhodovibrin (R07528, EC 4.2.1.131). Catalysed by carotenoid 1,2-hydratase: crtC.
* 3',4'-Dihydrorhodovibrin => 3,4,3',4'-Tetrahydrospirilloxanthin. 3',4'-Dihydrorhodovibrin + S-Adenosyl-L-methionine <=> 3,4,3',4'-Tetrahydrospirilloxanthin + S-Adenosyl-L-homocysteine (R07529, EC 2.1.1.210). Catalysed by demethylspheroidene O-methyltransferase: crtF.
* Chlorobactene => Hydroxychlorobactene. Chlorobactene + H2O <=> Hydroxychlorobactene (R07543, EC 4.2.1.131). Catalysed by carotenoid 1,2-hydratase: crtC.
* 1'-Hydroxy-gamma-carotene <=> 1'-Hydroxytorulene (R07517, EC 1.14.99.-). Catalysed by 1-hydroxycarotenoid 3,4-desaturase: crtD.

## Modules complete in this genome
* Lycopene biosynthesis, geranylgeranyl-PP => lycopene (M00097)
* Spirilloxanthin biosynthesis, bacteria, lycopene => spirilloxanthin (M01039)
